Amino sugar and nucleotide sugar metabolism in Corynebacterium argentoratense DSM 44202
Subsystem of 1348662.3 (emmamglass/PATHGENN), a genome-scale metabolic model of Corynebacterium argentoratense DSM 44202. It holds 11 reactions and 8 genes.
The model file names no subsystems; reactions are grouped by the subsystem or pathway that their identifiers have in BiGG, VMH, KEGG or MetaCyc, so a group may be only a fragment of its pathway.
Gene identifiers with a prefix, such as caz:CARG_09110, appear to be sequence matches in KEGG and can belong to other species.

reaction | equation | compartment | EC | gene rule | PMID
rxn15005_c: chitobiose N-acetylglucosaminohydrolase | Chitobiose + H2O <=> 2 N-Acetyl-beta-D-glucosamine | cytosol | 3.2.1.52 | caz:CARG_09110 | -
rxn02285_c: UDP-N-acetylmuramate:NADP+ oxidoreductase | UDP-MurNAc + NADP <=> NADPH + H+ + UDP-N-acetylglucosamine enolpyruvate | cytosol | 1.1.1.158, 1.3.1.98 | caz:CARG_00855 | -
rxn02284_c: UDP-N-acetylmuramate:NADP+ oxidoreductase | UDP-MurNAc + NAD <=> NADH + H+ + UDP-N-acetylglucosamine enolpyruvate | cytosol | 1.1.1.158, 1.3.1.98 | caz:CARG_00855 | -
rxn01484_c: N-Acetyl-D-glucosamine-6-phosphate amidohydrolase | N-Acetyl-D-glucosamine 6-phosphate + H2O <=> Acetate + D-Glucosamine phosphate | cytosol | 3.5.1.25 | caqu:CAQU_11820 | -
rxn32450_c: Phosphoglucosamine Mutase | D-Glucosamine phosphate <=> D-Glucosamine1-phosphate | cytosol | 5.4.2.10 | caz:CARG_08105 | -
rxn30020_c: Glucosamine-1-Phosphate N-Acetyltransferase | Acetyl-CoA + D-Glucosamine1-phosphate => CoA + H+ + N-Acetyl-D-glucosamine1-phosphate | cytosol | 2.3.1.157 | caz:CARG_03305 | -
rxn30068_c: Udp-N-Acetylglucosamine Diphosphorylase | UTP + N-Acetyl-D-glucosamine1-phosphate <=> PPi + UDP-N-acetylglucosamine | cytosol | 2.7.7.23 | caz:CARG_03305 | -
rxn00461_c: Phosphoenolpyruvate:Udp-N-Acetyl-D-Glucosamine 1-Carboxyvinyl-Transferase | UDP-N-acetylglucosamine + Phosphoenolpyruvate => UDP-N-acetylglucosamine enolpyruvate + Phosphate | cytosol | 2.5.1.7 | caz:CARG_08290 or noo:FE634_10565 | -
rxn00297_c: UDP-N-acetyl-D-glucosamine 2-epimerase | UDP-N-acetylglucosamine => UDP-N-acetyl-D-mannosamine | cytosol | 5.1.3.14 | - | -
rxn02432_c: CDP-4-dehydro-3,6-dideoxy-D-glucose:NAD+ 3-oxydoreductase | CDP-4-dehydro-3,6-dideoxy-D-glucose + H2O + NAD <=> CDP-4-dehydro-6-deoxy-D-glucose + NADH + H+ | cytosol | 1.17.1.1 | atx:GCD22_02682 | -
rxn02433_c: CDP-4-dehydro-3,6-dideoxy-D-glucose:NADP+ 3-oxydoreductase | H2O + NADP + CDP-4-dehydro-3,6-dideoxy-D-glucose <=> NADPH + H+ + CDP-4-dehydro-6-deoxy-D-glucose | cytosol | 1.17.1.1 | atx:GCD22_02682 | -

Genes: caz:CARG_09110, caz:CARG_08290, noo:FE634_10565, caz:CARG_03305, caz:CARG_00855, caz:CARG_08105, caqu:CAQU_11820, atx:GCD22_02682